Fatty acid oxidation in Helicobacter pylori GAM83T
Subsystem of AGORA2 Helicobacter pylori GAM83T, a genome-scale metabolic model of Helicobacter pylori GAM83T, version 2.01. It holds 9 reactions and 7 genes.
Reactions are grouped by the subsystem they have in other AGORA2 strains.

1. acetyl-CoA C-acyltransferase (butanoyl-CoA) (r) (ACACT2r), EC 2.3.1.16
   Acetyl-CoA + Butanoyl-CoA ⇌ 3-Oxohexanoyl-CoA + CoA  (cytoplasm)
   Genes: HMPREF1428_RS03845 or WP_025451513.1 or HMPREF1428_RS03845

2. acetyl-CoA C-acyltransferase (hexanoyl-CoA) (r) (ACACT3r), EC 2.3.1.16
   Acetyl-CoA + Hexanoyl-CoA (n-C6:0CoA) ⇌ 3-Oxooctanoyl-CoA + CoA  (cytoplasm)
   Genes: HMPREF1428_RS03845

3. acetyl-CoA C-acyltransferase (octanoyl-CoA) (r) (ACACT4r), EC 2.3.1.16
   Acetyl-CoA + Octanoyl-CoA (n-C8:0CoA) ⇌ 3-Oxodecanoyl-CoA + CoA  (cytoplasm)
   Genes: HMPREF1428_RS03845

4. acetyl-CoA C-acyltransferase (decanoyl-CoA) (r) (ACACT5r), EC 2.3.1.16
   Acetyl-CoA + Decanoyl-CoA (n-C10:0CoA) ⇌ 3-Oxododecanoyl-CoA + CoA  (cytoplasm)
   Genes: HMPREF1428_RS03845

5. acetyl-CoA C-acyltransferase (dodecanoyl-CoA) (r) (ACACT6r), EC 2.3.1.16
   Acetyl-CoA + Dodecanoyl-CoA (n-C12:0CoA) ⇌ 3-Oxotetradecanoyl-CoA + CoA  (cytoplasm)
   Genes: HMPREF1428_RS03845

6. acetyl-CoA C-acyltransferase (tetradecanoyl-CoA) (r) (ACACT7r), EC 2.3.1.16
   Acetyl-CoA + Tetradecanoyl-CoA (n-C14:0CoA) ⇌ 3-oxopalmitoyl-CoA(4-) + CoA  (cytoplasm)
   Genes: HMPREF1428_RS03845

7. O-Acylcarnitine acylhydrolase (ACAH)
   H2O + O-Acylcarnitine ⇌ R total + L-Carnitine + H+  (cytoplasm)
   Genes: WP_001964729.1

8. Acetyl Coenzyme A Acp Transacylase (ACOATA), EC 2.3.1.38
   acyl carrier protein + Acetyl-CoA ⇌ Acetyl-ACP + CoA  (cytoplasm)
   Genes: HMPREF1428_RS03145 and HMPREF1428_RS06170

9. Palmitoyl-CoA:retinol O-acyltransferase (PCOAAT)
   O2 + Palmitoyl-CoA (n-C16:0CoA) + All-trans-Retinol → Retinyl Palmitate + CoA + H2O  (cytoplasm)
   Genes: HMPREF1428_RS06855 or WP_001965980.1